One subsystem of SRR9221959.asm1 (Gibbons-Lab/2021_microbiome_course_data), a genome-scale metabolic model of an organism or community that the file does not name: 3 reactions and 2 genes.
The model file names no subsystems; reactions are grouped by the subsystem or pathway that their identifiers have in BiGG, VMH, KEGG or MetaCyc, so a group may be only a fragment of its pathway.

- 3-Hydroxypropanal + H+ + Nicotinamide adenine dinucleotide - reduced <-> 1,3-Propanediol + Nicotinamide adenine dinucleotide in the cytosol. 1,3-propanediol dehydrogenase (EC 1.1.1.202), encoded by k79_41_72. Rhea 23188, 23189; KEGG R03119; MetaNetX MNXR94691.
- Myo-Inositol + Nicotinamide adenine dinucleotide -> 2-Inosose + H+ + Nicotinamide adenine dinucleotide - reduced in the cytosol. Inositol 2-dehydrogenase (EC 1.1.1.18), no gene assigned. Rhea 16949, 16950; KEGG R01183; MetaNetX MNXR100842.
- ATP + Phosphate + Pyruvate -> AMP + H+ + Phosphoenolpyruvate + Diphosphate in the cytosol. Pyruvate,phosphate dikinase. (EC 2.7.9.1), encoded by k79_140_22. Rhea 10756, 10757; KEGG R00206; MetaNetX MNXR103107.

Subsystem: Central Metabolism